One subsystem of AGORA2 Streptococcus mutans TCI 399, a genome-scale metabolic model of Streptococcus mutans TCI 399, version 2.01: 25 reactions and 26 genes.

1. homoserine O-trans-acetylase, EC 2.3.1.31
   Acetyl-CoA + L-homoserine ⇌ O-Acetyl-L-homoserine + CoA  (cytosol)
   Genes: K3W_RS0102980

2. O-acetylhomoserine (thiol)-lyase, EC 2.5.1.49
   O-Acetyl-L-homoserine + Hydrogen sulfide → Acetate + H+ + L-homocysteine  (cytosol)
   Genes: K3W_RS0105305

3. O-Acetyl-L-homoserine acetate-lyase, EC 2.5.1.49
   O-Acetyl-L-homoserine + Reduced thioredoxin + thiosulfate(2-) ⇌ Acetate + H+ + L-homocysteine + Sulfite + Oxidized thioredoxin  (cytosol)
   Genes: K3W_RS0105305

4. cysteine synthase (Thiosulfate), EC 2.5.1.47
   O-Acetyl-L-serine + Reduced thioredoxin + thiosulfate(2-) ⇌ Acetate + L-cysteine + H+ + Sulfite + Oxidized thioredoxin  (cytosol)
   Genes: K3W_RS0102195

5. Cysteine Desulfhydrase, EC 4.4.1.1
   L-cysteine + H2O → Hydrogen sulfide + Ammonium + Pyruvate  (cytosol)
   Genes: WP_032497620.1 or K3W_RS0106640

6. cysteine synthase, EC 2.5.1.47
   O-Acetyl-L-serine + Hydrogen sulfide → Acetate + L-cysteine + H+  (cytosol)
   Genes: K3W_RS0102195

7. O-Acetyl-L-homoserine succinate-lyase (adding cysteine), EC 2.5.1.48
   O-Acetyl-L-homoserine + L-cysteine → Acetate + L-cystathionine + H+  (cytosol)
   Genes: WP_002262596.1 or K3W_RS0107560

8. cystathionine b-lyase, EC 4.4.1.8
   L-cystathionine + H2O → L-homocysteine + Ammonium + Pyruvate  (cytosol)
   Genes: K3W_RS0106640 or WP_032497620.1

9. Adenosylhomocysteinase, EC 3.3.1.1
   S-Adenosyl-L-homocysteine + H2O ⇌ Adenosine + L-homocysteine  (cytosol)
   Genes: WP_002268947.1 or WP_002265790.1

10. homocysteine S-methyltransferase, EC 2.1.1.10
   S-Adenosyl-L-methionine + L-homocysteine → S-Adenosyl-L-homocysteine + H+ + L-methionine  (cytosol)
   Genes: mmuM or K3W_RS0104255

11. Methyltransferase, EC 2.1.1.-
   5 Methyltetrahydropteroyltri L glutamate + S-Adenosyl-L-homocysteine + H+ ⇌ S-Adenosyl-L-methionine + Tetrahydropteroyltri L glutamate  (cytosol)
   Genes: K3W_RS0103925 or WP_002262021.1 or K3W_RS0106690

12. S-adenosyl-L-methionine:S-adenosyl-L-methionine 3-amino-3-carboxypropyltransferase
   3 S-Adenosyl-L-methionine ⇌ 3 5-Methylthioadenosine + 4 H+ + Nicotianamine  (cytosol)
   Genes: K3W_RS0102195

13. S-adenosylhomocysteine nucleosidase reversible, EC 3.2.2.9
   S-Adenosyl-L-homocysteine + H2O ⇌ Adenine + S-Ribosyl-L-homocysteine  (cytosol)
   Genes: K3W_RS0107345 and K3W_RS0107345

14. S-ribosylhomocysteine cleavage enzyme, EC 4.4.1.21
   S-Ribosyl-L-homocysteine → 4,5-dihydroxy-2,3-pentanedione + L-homocysteine  (cytosol)
   Genes: WP_002263047.1 or K3W_RS0102100

15. Homocysteine Methyltransferase, EC 2.1.1.10
   L-homocysteine + S-Methyl-L-methionine → H+ + 2 L-methionine  (cytosol)
   Genes: K3W_RS0104255 or mmuM

16. Methionine Adenosyltransferase, EC 2.5.1.6
   ATP + H2O + L-methionine → S-Adenosyl-L-methionine + phosphate + Diphosphate  (cytosol)
   Genes: K3W_RS0107085

17. L-methionine-S-oxide reductase, reversible, EC 1.8.4.13, 1.8.4.14
   L-Methionine Sulfoxide + Reduced thioredoxin ⇌ H2O + L-methionine + Oxidized thioredoxin  (cytosol)
   Genes: K3W_RS0107300

18. 5 methyltetrahydropteroyltriglutamate homocysteine S methyltransferase, EC 2.1.1.14
   5 Methyltetrahydropteroyltri L glutamate + L-homocysteine → L-methionine + Tetrahydropteroyltri L glutamate  (cytosol)
   Genes: K3W_RS0103925 or K3W_RS0106690 or WP_002262021.1

19. 3-sulfolactate bisulfite-lyase
   3-Sulfolactate ⇌ H+ + Pyruvate + Sulfite  (cytosol)
   Genes: WP_002264964.1 or K3W_RS0107210

20. O-succinylhomoserine lyase reversible, EC 4.2.99.9
   L-cysteine + O-Succinyl-L-homoserine ⇌ L-cystathionine + H+ + Succinate  (cytosol)
   Genes: WP_002262596.1 or K3W_RS0107560

21. O-succinylhomoserine lyase (H2S), irreversible, EC 4.2.99.9
   Hydrogen sulfide + O-Succinyl-L-homoserine → H+ + L-homocysteine + Succinate  (cytosol)
   Genes: K3W_RS0105305

22. homoserine O-succinyltransferase, EC 2.3.1.46
   L-homoserine + Succinyl-CoA → CoA + O-Succinyl-L-homoserine  (cytosol)
   Genes: WP_002265202.1 or K3W_RS0106595

23. O-succinylhomoserine lyase (elimination)
   H2O + O-Succinyl-L-homoserine → 2-Oxobutanoate + H+ + Ammonium + Succinate  (cytosol)
   Genes: WP_002262596.1 or K3W_RS0107560

24. 3-Mercaptolactate:NAD+ Oxidoreductase, EC 1.1.1.27
   3-Mercaptolactate + NAD+ ⇌ H+ + 3-mercaptopyruvate + NADH  (cytosol)
   Genes: K3W_RS0105035 or I6L88_RS03870

25. Serine acetyltransferase (EC 2.3.1.30)
   Acetyl-CoA + L-serine → O-Acetyl-L-serine + CoA  (cytosol)
   Genes: K3W_RS0100735

Genes: K3W_RS0103925, WP_002262021.1, K3W_RS0106690, WP_002268947.1, WP_002265790.1, K3W_RS0107345, K3W_RS0105305, K3W_RS0102195, WP_032497620.1, K3W_RS0106640, mmuM, K3W_RS0104255, K3W_RS0102980, WP_002265202.1, K3W_RS0106595, K3W_RS0105035, I6L88_RS03870, K3W_RS0107085, WP_002262596.1, K3W_RS0107560, K3W_RS0107300, WP_002263047.1, K3W_RS0102100, K3W_RS0100735, WP_002264964.1, K3W_RS0107210

Subsystem: Methionine and cysteine metabolism